One subsystem of AGORA 1.03 Ruminococcus bromii L2-63, a genome-scale metabolic model of Ruminococcus bromii L2-63: 5 reactions and 5 genes.

1. N-acetylglutamate synthase, EC 2.3.1.1
   Acetyl-CoA + L-glutamate(1-) → N-acetyl-L-glutamate(2-) + CoA + H+  (cytosol)
   Genes: 657321.5.peg.1595 or 657321.5.peg.1597

2. N-acetyl-g-glutamyl-phosphate reductase, EC 1.2.1.38
   2-acetamido-5-oxopentanoate + NADP+ + phosphate ⇌ N-acetyl-L-gamma-glutamyl phosphate(3-) + H+ + NADPH  (cytosol)
   Genes: 657321.5.peg.1598

3. L-Glutamate 5-Semialdehyde Dehydratase (Spontaneous)
   L-Glutamate 5-semialdehyde → 1-Pyrroline-5-carboxylate + H2O + H+  (cytosol)

4. ornithine carbamoyltransferase, EC 2.1.3.3
   Carbamoyl phosphate + Ornithine ⇌ L-citrulline + H+ + phosphate  (cytosol)
   Genes: 657321.5.peg.1593

5. Ornithine Decarboxylase, EC 4.1.1.17
   H+ + Ornithine → CO2 + Putrescine  (cytosol)
   Genes: 657321.5.peg.474

Genes: 657321.5.peg.1595, 657321.5.peg.1597, 657321.5.peg.1598, 657321.5.peg.1593, 657321.5.peg.474

Subsystem: Urea cycle